A KEGG organism pathway
Organism: Chania multitudinisentens (Prokaryotes > Bacteria > Enterobacteria > Chania) (part 4 of 10)
The steps and any description are KEGG's general ones. This genome's genes are matched to them by orthology.

## Reaction sequence 32
Step 6: dTDP <=> dTTP. ATP + dTDP <=> ADP + dTTP (R02093, EC 2.7.4.6). Catalysed by nucleoside-diphosphate kinase: Z042_05025.

## Reaction sequence 33
Step 1: L-Glutamate <=> N-Acetyl-L-glutamate. Acetyl-CoA + L-Glutamate <=> CoA + N-Acetyl-L-glutamate (R00259, EC 2.3.1.1). Catalysed by amino-acid N-acetyltransferase: Z042_06130.
Step 2: N-Acetyl-L-glutamate <=> N-Acetyl-L-glutamate 5-phosphate. ATP + N-Acetyl-L-glutamate <=> ADP + N-Acetyl-L-glutamate 5-phosphate (R02649, EC 2.7.2.8). Catalysed by acetylglutamate kinase: Z042_11170.
Step 3: N-Acetyl-L-glutamate 5-phosphate <=> N-Acetyl-L-glutamate 5-semialdehyde. N-Acetyl-L-glutamate 5-semialdehyde + Orthophosphate + NADP+ <=> N-Acetyl-L-glutamate 5-phosphate + NADPH + H+ (R03443, EC 1.2.1.38). Catalysed by N-acetyl-gamma-glutamyl-phosphate reductase: Z042_11175.
Step 4: N-Acetyl-L-glutamate 5-semialdehyde <=> N-Acetylornithine. N-Acetylornithine + 2-Oxoglutarate <=> N-Acetyl-L-glutamate 5-semialdehyde + L-Glutamate (R02283, EC 2.6.1.11). Catalysed by acetylornithine/N-succinyldiaminopimelate aminotransferase: argD.
Step 5: N-Acetylornithine <=> L-Ornithine. N-Acetylornithine + H2O <=> Acetate + L-Ornithine (R00669, EC 3.5.1.16). Catalysed by acetylornithine deacetylase: Z042_08760, Z042_11180.

## Reaction sequence 34
Step 1: IMP <=> Xanthosine 5'-phosphate. IMP + NAD+ + H2O <=> Xanthosine 5'-phosphate + NADH + H+ (R01130, EC 1.1.1.205). Catalysed by IMP dehydrogenase: Z042_04945.
Step 2: Xanthosine 5'-phosphate <=> GMP. ATP + Xanthosine 5'-phosphate + Ammonia <=> AMP + Diphosphate + GMP (R01230, EC 6.3.5.2). Catalysed by GMP synthase (glutamine-hydrolysing): guaA (Z042_04940), Z042_08870. Alternatively: ATP + Xanthosine 5'-phosphate + L-Glutamine + H2O <=> AMP + Diphosphate + GMP + L-Glutamate (R01231, EC 6.3.5.2). Catalysed by GMP synthase (glutamine-hydrolysing): guaA, Z042_08870.
Step 3: GMP <=> GDP. ATP + GMP <=> ADP + GDP (R00332, EC 2.7.4.8). Catalysed by guanylate kinase: Z042_11600.
Step 4: GDP <=> GTP. ATP + GDP <=> ADP + GTP (R00330, EC 2.7.4.6). Catalysed by nucleoside-diphosphate kinase: Z042_05025.

## Reaction sequence 35
Step 1: UMP <=> UDP. ATP + UMP <=> ADP + UDP (R00158, EC 2.7.4.22). Catalysed by uridylate kinase: Z042_05950.
Step 2: UDP <=> UTP. ATP + UDP <=> ADP + UTP (R00156, EC 2.7.4.6). Catalysed by nucleoside-diphosphate kinase: Z042_05025.
Step 3: UTP <=> CTP. ATP + UTP + Ammonia <=> ADP + Orthophosphate + CTP (R00571, EC 6.3.4.2). Catalysed by CTP synthase: pyrG (Z042_17730). Alternatively: ATP + UTP + L-Glutamine + H2O <=> ADP + Orthophosphate + CTP + L-Glutamate (R00573, EC 6.3.4.2). Catalysed by CTP synthase: pyrG.
Step 4: CTP <=> CDP. ATP + CDP <=> ADP + CTP (R00570, EC 2.7.4.6). Catalysed by nucleoside-diphosphate kinase: Z042_05025.

## Reaction sequence 36
Step 1: Putrescine <=> gamma-L-Glutamylputrescine. ATP + L-Glutamate + Putrescine <=> ADP + Orthophosphate + gamma-L-Glutamylputrescine (R07414, EC 6.3.1.11). Catalysed by gamma-glutamylputrescine synthase: Z042_02945, Z042_23800.
Step 2: gamma-L-Glutamylputrescine <=> gamma-Glutamyl-gamma-aminobutyraldehyde. gamma-L-Glutamylputrescine + H2O + Oxygen <=> gamma-Glutamyl-gamma-aminobutyraldehyde + Ammonia + Hydrogen peroxide (R07415, EC 1.4.3.-). Catalysed by gamma-glutamylputrescine oxidase: Z042_02955, Z042_09180, Z042_23780.
Step 3: gamma-Glutamyl-gamma-aminobutyraldehyde <=> 4-(L-gamma-Glutamylamino)butanoate. gamma-Glutamyl-gamma-aminobutyraldehyde + NAD+ + H2O <=> 4-(L-gamma-Glutamylamino)butanoate + NADH + H+ (R07417, EC 1.2.1.99). Catalysed by 4-(gamma-glutamylamino)butanal dehydrogenase: Z042_08750, Z042_23785. Alternatively: gamma-Glutamyl-gamma-aminobutyraldehyde + NADP+ + H2O <=> 4-(L-gamma-Glutamylamino)butanoate + NADPH + H+ (R07418, EC 1.2.1.99). Catalysed by 4-(gamma-glutamylamino)butanal dehydrogenase: Z042_08750, Z042_23785.
Step 4: 4-(L-gamma-Glutamylamino)butanoate <=> 4-Aminobutanoate. 4-(L-gamma-Glutamylamino)butanoate + H2O <=> 4-Aminobutanoate + L-Glutamate (R07419, EC 3.5.1.94). Catalysed by gamma-glutamyl-gamma-aminobutyrate hydrolase: Z042_23795.

## Reaction sequence 37
Step 1: D-Glucuronate <=> D-Fructuronate (R01482, EC 5.3.1.12). Catalysed by glucuronate isomerase: Z042_08890.
Step 2: D-Fructuronate <=> D-Mannonate. D-Mannonate + NAD+ <=> D-Fructuronate + NADH + H+ (R02454, EC 1.1.1.57). Catalysed by fructuronate reductase: Z042_03025.
Step 3: D-Mannonate <=> 2-Dehydro-3-deoxy-D-gluconate. D-Mannonate <=> 2-Dehydro-3-deoxy-D-gluconate + H2O (R05606, EC 4.2.1.8). Catalysed by mannonate dehydratase: Z042_03020.
Step 4: 2-Dehydro-3-deoxy-D-gluconate <=> 2-Dehydro-3-deoxy-6-phospho-D-gluconate. ATP + 2-Dehydro-3-deoxy-D-gluconate <=> ADP + 2-Dehydro-3-deoxy-6-phospho-D-gluconate (R01541, EC 2.7.1.45). Catalysed by 2-dehydro-3-deoxygluconokinase: Z042_10935.
Step 5: 2-Dehydro-3-deoxy-6-phospho-D-gluconate <=> Pyruvate + D-Glyceraldehyde 3-phosphate. 2-Dehydro-3-deoxy-6-phospho-D-gluconate <=> D-Glyceraldehyde 3-phosphate + Pyruvate (R05605, EC 4.1.2.14). Catalysed by 2-dehydro-3-deoxyphosphogluconate aldolase / (4S)-4-hydroxy-2-oxoglutarate aldolase: Z042_00685, Z042_16400.

## Reaction sequence 38
Step 1: Sedoheptulose 7-phosphate <=> D-glycero-beta-D-manno-Heptose 7-phosphate (R05645, EC 5.3.1.28). Catalysed by D-sedoheptulose 7-phosphate isomerase: gmhA (Z042_18375).
Step 2: D-glycero-beta-D-manno-Heptose 7-phosphate <=> D-glycero-beta-D-manno-Heptose 1,7-bisphosphate. ATP + D-glycero-beta-D-manno-Heptose 7-phosphate <=> ADP + D-glycero-beta-D-manno-Heptose 1,7-bisphosphate (R05646, EC 2.7.1.167). Catalysed by D-beta-D-heptose 7-phosphate kinase / D-beta-D-heptose 1-phosphate adenosyltransferase: Z042_25605.
Step 3: D-glycero-beta-D-manno-Heptose 1,7-bisphosphate <=> D-glycero-beta-D-manno-Heptose 1-phosphate. D-glycero-beta-D-manno-Heptose 1,7-bisphosphate + H2O <=> D-glycero-beta-D-manno-Heptose 1-phosphate + Orthophosphate (R05647, EC 3.1.3.82). Catalysed by D-glycero-D-manno-heptose 1,7-bisphosphate phosphatase: Z042_05805.
Step 4: D-glycero-beta-D-manno-Heptose 1-phosphate <=> ADP-D-glycero-beta-D-manno-heptose. ATP + D-glycero-beta-D-manno-Heptose 1-phosphate <=> Diphosphate + ADP-D-glycero-beta-D-manno-heptose (R05644, EC 2.7.7.70). Catalysed by D-beta-D-heptose 7-phosphate kinase / D-beta-D-heptose 1-phosphate adenosyltransferase: Z042_25605.
Step 5: ADP-D-glycero-beta-D-manno-heptose <=> ADP-L-glycero-beta-D-manno-heptose (R05176, EC 5.1.3.20). Catalysed by ADP-L-glycero-D-manno-heptose 6-epimerase: rfaD (Z042_11475).

## Reaction sequence 39
Step 1: L-Histidine <=> Urocanate. L-Histidine <=> Urocanate + Ammonia (R01168, EC 4.3.1.3). Catalysed by histidine ammonia-lyase: Z042_17750, Z042_23720.
Step 2: Urocanate <=> 4-Imidazolone-5-propanoate. 4-Imidazolone-5-propanoate <=> Urocanate + H2O (R02914, EC 4.2.1.49). Catalysed by urocanate hydratase: Z042_17755.
Step 3: 4-Imidazolone-5-propanoate <=> N-Formimino-L-glutamate. 4-Imidazolone-5-propanoate + H2O <=> N-Formimino-L-glutamate (R02288, EC 3.5.2.7). Catalysed by imidazolonepropionase: Z042_23830.
Step 4: N-Formimino-L-glutamate <=> N-Formyl-L-glutamate. N-Formimino-L-glutamate + H2O <=> N-Formyl-L-glutamate + Ammonia (R02286, EC 3.5.3.13). Catalysed by formimidoylglutamate deiminase: Z042_23840.
Step 5: N-Formyl-L-glutamate <=> L-Glutamate. N-Formyl-L-glutamate + H2O <=> Formate + L-Glutamate (R00525, EC 3.5.1.68). Catalysed by N-formylglutamate deformylase: Z042_23825.

## Reaction sequence 40
Step 1: L-Valine <=> 3-Methyl-2-oxobutanoic acid. Reaction R01214 (Z042_10965, Z042_20435), as in step 5 of reaction sequence 7.
Step 2: 3-Methyl-2-oxobutanoic acid <=> 2-Dehydropantoate. 5,10-Methylenetetrahydrofolate + 3-Methyl-2-oxobutanoic acid + H2O <=> Tetrahydrofolate + 2-Dehydropantoate (R01226, EC 2.1.2.11). Catalysed by 3-methyl-2-oxobutanoate hydroxymethyltransferase: panB (Z042_07125).
Step 3: 2-Dehydropantoate <=> (R)-Pantoate. (R)-Pantoate + NADP+ <=> 2-Dehydropantoate + NADPH + H+ (R02472, EC 1.1.1.169). Catalysed by 2-dehydropantoate 2-reductase: Z042_18835.
Step 4: New starting compound: L-Aspartate <=> beta-Alanine. L-Aspartate <=> beta-Alanine + CO2 (R00489, EC 4.1.1.11, 4.1.1.15). Catalysed by aspartate 1-decarboxylase: Z042_07135; glutamate decarboxylase: Z042_13770.
Step 5: (R)-Pantoate + beta-Alanine <=> Pantothenate. ATP + (R)-Pantoate + beta-Alanine <=> AMP + Diphosphate + Pantothenate (R02473, EC 6.3.2.1). Catalysed by pantoate--beta-alanine ligase: panC (Z042_07130).

## Reaction sequence 41
Step 1: Pantothenate <=> D-4'-Phosphopantothenate. ATP + Pantothenate <=> ADP + D-4'-Phosphopantothenate (R03018, EC 2.7.1.33). Catalysed by type I pantothenate kinase: Z042_13450.
Step 2: D-4'-Phosphopantothenate <=> (R)-4'-Phosphopantothenoyl-L-cysteine. CTP + D-4'-Phosphopantothenate + L-Cysteine <=> CMP + Diphosphate + (R)-4'-Phosphopantothenoyl-L-cysteine (R04231, EC 6.3.2.5). Catalysed by phosphopantothenoylcysteine decarboxylase / phosphopantothenate---cysteine ligase: Z042_11530.
Step 3: (R)-4'-Phosphopantothenoyl-L-cysteine <=> Pantetheine 4'-phosphate. (R)-4'-Phosphopantothenoyl-L-cysteine <=> Pantetheine 4'-phosphate + CO2 (R03269, EC 4.1.1.36). Catalysed by phosphopantothenoylcysteine decarboxylase / phosphopantothenate---cysteine ligase: Z042_11530.
Step 4: Pantetheine 4'-phosphate <=> Dephospho-CoA. ATP + Pantetheine 4'-phosphate <=> Diphosphate + Dephospho-CoA (R03035, EC 2.7.7.3). Catalysed by pantetheine-phosphate adenylyltransferase: coaD (Z042_11505).
Step 5: Dephospho-CoA <=> CoA. ATP + Dephospho-CoA <=> ADP + CoA (R00130, EC 2.7.1.24). Catalysed by dephospho-CoA kinase: coaE (Z042_26450).

## Reaction sequence 42
Step 1: Pimeloyl-[acyl-carrier protein] <=> 8-Amino-7-oxononanoate. Pimeloyl-[acyl-carrier protein] + L-Alanine <=> 8-Amino-7-oxononanoate + Acyl-carrier protein + CO2 (R10124, EC 2.3.1.47). Catalysed by 8-amino-7-oxononanoate synthase: Z042_20130.
Step 2: New starting compound: Pimeloyl-CoA <=> 8-Amino-7-oxononanoate. Pimeloyl-CoA + L-Alanine <=> 8-Amino-7-oxononanoate + CoA + CO2 (R03210, EC 2.3.1.47). Catalysed by 8-amino-7-oxononanoate synthase: Z042_20130.
Step 3: 8-Amino-7-oxononanoate <=> 7,8-Diaminononanoate. S-Adenosyl-L-methionine + 8-Amino-7-oxononanoate <=> S-Adenosyl-4-methylthio-2-oxobutanoate + 7,8-Diaminononanoate (R03231, EC 2.6.1.62). Catalysed by adenosylmethionine---8-amino-7-oxononanoate aminotransferase: Z042_20120.
Step 4: 7,8-Diaminononanoate <=> Dethiobiotin. ATP + 7,8-Diaminononanoate + CO2 <=> ADP + Orthophosphate + Dethiobiotin (R03182, EC 6.3.3.3). Catalysed by dethiobiotin synthetase: bioD (Z042_20140), Z042_24670.
Step 5: Dethiobiotin <=> Biotin. Dethiobiotin + Sulfur donor + 2 S-Adenosyl-L-methionine + 2 e- + 2 H+ <=> Biotin + 2 L-Methionine + 2 5'-Deoxyadenosine (R01078, EC 2.8.1.6). Catalysed by biotin synthase: Z042_20125.

## Reaction sequence 43
Step 1: 3,4-Dihydroxyphenylacetate <=> 2-Hydroxy-5-carboxymethylmuconate semialdehyde. 3,4-Dihydroxyphenylacetate + Oxygen <=> 2-Hydroxy-5-carboxymethylmuconate semialdehyde (R03303, EC 1.13.11.15). Catalysed by 3,4-dihydroxyphenylacetate 2,3-dioxygenase: Z042_16810.
Step 2: 2-Hydroxy-5-carboxymethylmuconate semialdehyde <=> 5-Carboxymethyl-2-hydroxymuconate. 2-Hydroxy-5-carboxymethylmuconate semialdehyde + NAD+ + H2O <=> 5-Carboxymethyl-2-hydroxymuconate + NADH + H+ (R04418, EC 1.2.1.60). Catalysed by 5-carboxymethyl-2-hydroxymuconic-semialdehyde dehydrogenase: Z042_16805.
Step 3: 5-Carboxymethyl-2-hydroxymuconate <=> 5-Carboxy-2-oxohept-3-enedioate (R04379, EC 5.3.3.10). Catalysed by 5-carboxymethyl-2-hydroxymuconate isomerase: Z042_16815.
Step 4: 5-Carboxy-2-oxohept-3-enedioate <=> 2-Hydroxyhepta-2,4-dienedioate. 5-Carboxy-2-oxohept-3-enedioate <=> 2-Hydroxyhepta-2,4-dienedioate + CO2 (R04380, EC 4.1.1.68). Catalysed by 5-oxopent-3-ene-1,2,5-tricarboxylate decarboxylase / 2-hydroxyhepta-2,4-diene-1,7-dioate isomerase: Z042_16795, Z042_16800.
Step 5: 2-Hydroxyhepta-2,4-dienedioate <=> 2-Oxohept-3-enedioate. 2-Oxohept-3-enedioate <=> 2-Hydroxyhepta-2,4-dienedioate (R04134, EC 5.3.3.-). Catalysed by 5-oxopent-3-ene-1,2,5-tricarboxylate decarboxylase / 2-hydroxyhepta-2,4-diene-1,7-dioate isomerase: Z042_16795, Z042_16800.

## Reaction sequence 44
Step 1: D-Galacturonate <=> D-Tagaturonate (R01983, EC 5.3.1.12). Catalysed by glucuronate isomerase: Z042_08890.
Step 2: D-Tagaturonate <=> D-Altronate. D-Altronate + NAD+ <=> D-Tagaturonate + NADH + H+ (R02555, EC 1.1.1.58). Catalysed by tagaturonate reductase: Z042_20500.
Step 3: D-Altronate <=> 2-Dehydro-3-deoxy-D-gluconate. D-Altronate <=> 2-Dehydro-3-deoxy-D-gluconate + H2O (R01540, EC 4.2.1.7). Catalysed by altronate hydrolase: Z042_08885, Z042_19350.
Step 4: 2-Dehydro-3-deoxy-D-gluconate <=> 2-Dehydro-3-deoxy-6-phospho-D-gluconate. Reaction R01541 (Z042_10935), as in step 4 of reaction sequence 37.
Step 5: 2-Dehydro-3-deoxy-6-phospho-D-gluconate <=> Pyruvate + D-Glyceraldehyde 3-phosphate. Reaction R05605 (Z042_00685, Z042_16400), as in step 5 of reaction sequence 37.

## Reaction sequence 45
Step 1: L-Arginine <=> N2-Succinyl-L-arginine. Succinyl-CoA + L-Arginine <=> CoA + N2-Succinyl-L-arginine (R00832, EC 2.3.1.109). Catalysed by arginine N-succinyltransferase: Z042_22670.
Step 2: N2-Succinyl-L-arginine <=> N2-Succinyl-L-ornithine. N2-Succinyl-L-arginine + 2 H2O <=> N2-Succinyl-L-ornithine + CO2 + 2 Ammonia (R04189, EC 3.5.3.23). Catalysed by succinylarginine dihydrolase: Z042_22680.
Step 3: N2-Succinyl-L-ornithine <=> N-Succinyl-L-glutamate 5-semialdehyde. N2-Succinyl-L-ornithine + 2-Oxoglutarate <=> N-Succinyl-L-glutamate 5-semialdehyde + L-Glutamate (R04217, EC 2.6.1.81). Catalysed by succinylornithine aminotransferase: Z042_22665.
Step 4: N-Succinyl-L-glutamate 5-semialdehyde <=> N-Succinyl-L-glutamate. N-Succinyl-L-glutamate 5-semialdehyde + NAD+ + H2O <=> N-Succinyl-L-glutamate + NADH + H+ (R05049, EC 1.2.1.71). Catalysed by succinylglutamic semialdehyde dehydrogenase: astD (Z042_22675).
Step 5: N-Succinyl-L-glutamate <=> L-Glutamate. N-Succinyl-L-glutamate + H2O <=> L-Glutamate + Succinate (R00411, EC 3.5.1.96). Catalysed by succinylglutamate desuccinylase: Z042_22685.

## Reaction sequence 46
Step 1: GTP <=> (8S)-3',8-Cyclo-7,8-dihydroguanosine 5'-triphosphate. GTP + S-Adenosyl-L-methionine + Reduced acceptor <=> (8S)-3',8-Cyclo-7,8-dihydroguanosine 5'-triphosphate + 5'-Deoxyadenosine + L-Methionine + Acceptor (R09394, EC 4.1.99.22). Catalysed by GTP 3',8-cyclase: moaA (Z042_20165).
Step 2: (8S)-3',8-Cyclo-7,8-dihydroguanosine 5'-triphosphate <=> Precursor Z. (8S)-3',8-Cyclo-7,8-dihydroguanosine 5'-triphosphate + H2O <=> Precursor Z + Diphosphate (R11372, EC 4.6.1.17). Catalysed by cyclic pyranopterin monophosphate synthase: moaC (Z042_20175).
Step 3: Precursor Z <=> Molybdopterin. Precursor Z + 2 Thiocarboxy-[sulfur-carrier protein] <=> Molybdopterin + 2 Sulfur-carrier protein (R09395, EC 2.8.1.12). Catalysed by molybdopterin synthase catalytic subunit: moaE (Z042_20185).
Step 4: Molybdopterin <=> Adenylated molybdopterin. ATP + Molybdopterin <=> Diphosphate + Adenylated molybdopterin (R09726, EC 2.7.7.75). Catalysed by molybdopterin adenylyltransferase: Z042_20170; molybdopterin adenylyltransferase: mogA (Z042_17065).
Step 5: Adenylated molybdopterin <=> Molybdoenzyme molybdenum cofactor. Adenylated molybdopterin + Molybdate <=> Molybdoenzyme molybdenum cofactor + AMP + H2O (R09735, EC 2.10.1.1). Catalysed by molybdopterin molybdotransferase: Z042_20935.

## Reaction sequence 47
Step 1: L-Glutamate <=> 4-Aminobutanoate. L-Glutamate <=> 4-Aminobutanoate + CO2 (R00261, EC 4.1.1.15). Catalysed by glutamate decarboxylase: Z042_13770.
Step 2: 4-Aminobutanoate <=> Succinate semialdehyde. 4-Aminobutanoate + 2-Oxoglutarate <=> Succinate semialdehyde + L-Glutamate (R01648, EC 2.6.1.19). Catalysed by 4-aminobutyrate aminotransferase: Z042_08830.
Step 3: Succinate semialdehyde <=> Succinate. Succinate semialdehyde + NAD+ + H2O <=> Succinate + NADH + H+ (R00713, EC 1.2.1.16). Catalysed by succinate-semialdehyde dehydrogenase / glutarate-semialdehyde dehydrogenase: gabD (Z042_08825), gabD (Z042_11975). Alternatively: Succinate semialdehyde + NADP+ + H2O <=> Succinate + NADPH + H+ (R00714, EC 1.2.1.16, 1.2.1.79). Catalysed by succinate-semialdehyde dehydrogenase / glutarate-semialdehyde dehydrogenase: gabD.

## Reaction sequence 48
Step 1: IMP <=> N6-(1,2-Dicarboxyethyl)-AMP. GTP + IMP + L-Aspartate <=> GDP + Orthophosphate + N6-(1,2-Dicarboxyethyl)-AMP (R01135, EC 6.3.4.4). Catalysed by adenylosuccinate synthase: Z042_14950.
Step 2: N6-(1,2-Dicarboxyethyl)-AMP <=> AMP. N6-(1,2-Dicarboxyethyl)-AMP <=> Fumarate + AMP (R01083, EC 4.3.2.2). Catalysed by adenylosuccinate lyase: Z042_10850, Z042_23610.
Step 3: AMP <=> ADP. ATP + AMP <=> 2 ADP (R00127, EC 2.7.4.3). Catalysed by adenylate kinase: adk (Z042_19075).
Step 4: ADP <=> ATP. ATP + NDP <=> ADP + Nucleoside triphosphate (R00331, EC 2.7.4.6). Catalysed by nucleoside-diphosphate kinase: Z042_05025.

## Reaction sequence 49
Step 1: L-Arginine <=> Agmatine. L-Arginine <=> Agmatine + CO2 (R00566, EC 4.1.1.19). Catalysed by arginine decarboxylase: Z042_07020.
Step 2: Agmatine <=> Putrescine. Agmatine + H2O <=> Putrescine + Urea (R01157, EC 3.5.3.11). Catalysed by agmatinase: Z042_07015.
Step 3: New starting compound: S-Adenosyl-L-methionine <=> S-Adenosylmethioninamine. Reaction R00178 (Z042_07195), as in step 2 of reaction sequence 8.
Step 4: S-Adenosylmethioninamine + Putrescine <=> Spermidine. Reaction R01920 (Z042_07190), as in step 3 of reaction sequence 8.

## Reaction sequence 50
Step 1: D-Ribulose 5-phosphate <=> D-Arabinose 5-phosphate. D-Arabinose 5-phosphate <=> D-Ribulose 5-phosphate (R01530, EC 5.3.1.13). Catalysed by arabinose-5-phosphate isomerase: Z042_09115.
Step 2: D-Arabinose 5-phosphate <=> 3-Deoxy-D-manno-octulosonate 8-phosphate. 3-Deoxy-D-manno-octulosonate 8-phosphate + Orthophosphate <=> Phosphoenolpyruvate + D-Arabinose 5-phosphate + H2O (R03254, EC 2.5.1.55). Catalysed by 2-dehydro-3-deoxyphosphooctonate aldolase (KDO 8-P synthase): Z042_01155.
Step 3: 3-Deoxy-D-manno-octulosonate 8-phosphate <=> 3-Deoxy-D-manno-octulosonate. 3-Deoxy-D-manno-octulosonate 8-phosphate + H2O <=> 3-Deoxy-D-manno-octulosonate + Orthophosphate (R03350, EC 3.1.3.45). Catalysed by 3-deoxy-D-manno-octulosonate 8-phosphate phosphatase (KDO 8-P phosphatase): Z042_09120.
Step 4: 3-Deoxy-D-manno-octulosonate <=> CMP-3-deoxy-D-manno-octulosonate. CTP + 3-Deoxy-D-manno-octulosonate <=> Diphosphate + CMP-3-deoxy-D-manno-octulosonate (R03351, EC 2.7.7.38). Catalysed by 3-deoxy-manno-octulosonate cytidylyltransferase (CMP-KDO synthetase): Z042_21920.

## Reaction sequence 51
Step 1: Sulfate <=> Adenylyl sulfate. ATP + Sulfate <=> Diphosphate + Adenylyl sulfate (R00529, EC 2.7.7.4). Catalysed by sulfate adenylyltransferase subunit 1: cysN (Z042_17930); sulfate adenylyltransferase subunit 2: Z042_17925.
Step 2: Adenylyl sulfate <=> 3'-Phosphoadenylyl sulfate. ATP + Adenylyl sulfate <=> ADP + 3'-Phosphoadenylyl sulfate (R00509, EC 2.7.1.25). Catalysed by adenylylsulfate kinase: Z042_17935.
Step 3: 3'-Phosphoadenylyl sulfate <=> Sulfite. Thioredoxin + 3'-Phosphoadenylyl sulfate <=> Thioredoxin disulfide + Sulfite + Adenosine 3',5'-bisphosphate (R02021, EC 1.8.4.8). Catalysed by phosphoadenosine phosphosulfate reductase: Z042_17780.
Step 4: Sulfite <=> Hydrogen sulfide. Hydrogen sulfide + 3 NADP+ + 3 H2O <=> Sulfite + 3 NADPH + 3 H+ (R00858, EC 1.8.1.2). Catalysed by sulfite reductase (NADPH) flavoprotein alpha-component: cysJ (Z042_17770); sulfite reductase (NADPH) hemoprotein beta-component: Z042_17775.

## Reaction sequence 52
Step 1: Glycine + Lipoylprotein <=> [Protein]-S8-aminomethyldihydrolipoyllysine + CO2 (R03425, EC 1.4.4.2). Catalysed by glycine cleavage system P protein (glycine dehydrogenase): Z042_06645.
Step 2: [Protein]-S8-aminomethyldihydrolipoyllysine + Tetrahydrofolate <=> Dihydrolipoylprotein + 5,10-Methylenetetrahydrofolate + Ammonia (R04125, EC 2.1.2.10). Catalysed by glycine cleavage system T protein (aminomethyltransferase): gcvT (Z042_06655).
Step 3: Dihydrolipoylprotein <=> Lipoylprotein. Dihydrolipoylprotein + NAD+ <=> Lipoylprotein + NADH + H+ (R03815, EC 1.8.1.4). Catalysed by dihydrolipoyl dehydrogenase: Z042_07250.
Step 4: From the substrate of step 2: Glycine + Tetrahydrofolate <=> Ammonia + 5,10-Methylenetetrahydrofolate. Glycine + Tetrahydrofolate + NAD+ <=> 5,10-Methylenetetrahydrofolate + Ammonia + CO2 + NADH + H+ (R01221, EC 1.4.1.27). Catalysed by glycine cleavage system P protein (glycine dehydrogenase): Z042_06645; dihydrolipoyl dehydrogenase: Z042_07250; glycine cleavage system T protein (aminomethyltransferase): gcvT; glycine cleavage system H protein: Z042_06650.

## Reaction sequence 53
Step 1: D-Galactose <=> alpha-D-Galactose (R10619, EC 5.1.3.3). Catalysed by aldose 1-epimerase: Z042_05660, galM (Z042_20050).
Step 2: alpha-D-Galactose <=> alpha-D-Galactose 1-phosphate. ATP + alpha-D-Galactose <=> ADP + alpha-D-Galactose 1-phosphate (R01092, EC 2.7.1.6). Catalysed by galactokinase: Z042_20055.
Step 3: alpha-D-Galactose 1-phosphate + UDP-glucose <=> UDP-alpha-D-galactose + D-Glucose 1-phosphate. UDP-glucose + alpha-D-Galactose 1-phosphate <=> D-Glucose 1-phosphate + UDP-alpha-D-galactose (R00955, EC 2.7.7.12). Catalysed by UDPglucose--hexose-1-phosphate uridylyltransferase: Z042_20060.
Step 4: UDP-alpha-D-galactose <=> UDP-glucose. UDP-glucose <=> UDP-alpha-D-galactose (R00291, EC 5.1.3.2). Catalysed by UDP-glucose 4-epimerase: Z042_21255.

## Reaction sequence 54
Step 1: Catechol <=> cis,cis-Muconate. Catechol + Oxygen <=> cis,cis-Muconate (R00817, EC 1.13.11.1). Catalysed by catechol 1,2-dioxygenase: Z042_01310.
Step 2: cis,cis-Muconate <=> (S)-5-Oxo-2,5-dihydrofuran-2-acetate (R06989, EC 5.5.1.1). Catalysed by muconate cycloisomerase: Z042_01320.
Step 3: (S)-5-Oxo-2,5-dihydrofuran-2-acetate <=> 2-Oxo-2,3-dihydrofuran-5-acetate (R06990, EC 5.3.3.4). Catalysed by muconolactone D-isomerase: Z042_01315.
Step 4: 2-Oxo-2,3-dihydrofuran-5-acetate <=> 3-Oxoadipate. 2-Oxo-2,3-dihydrofuran-5-acetate + H2O <=> 3-Oxoadipate (R02991, EC 3.1.1.24). Catalysed by 3-oxoadipate enol-lactonase: Z042_01350.

## Reaction sequence 55
Step 1: 3-Methyl-2-oxobutanoic acid + Acetyl-CoA <=> alpha-Isopropylmalate. alpha-Isopropylmalate + CoA <=> Acetyl-CoA + 3-Methyl-2-oxobutanoic acid + H2O (R01213, EC 2.3.3.13). Catalysed by 2-isopropylmalate synthase: Z042_17480.
Step 2: alpha-Isopropylmalate => (2R,3S)-3-Isopropylmalate. alpha-Isopropylmalate <=> 2-Isopropylmaleate + H2O (R03968, EC 4.2.1.33). Catalysed by 3-isopropylmalate/(R)-2-methylmalate dehydratase large subunit: Z042_17470; 3-isopropylmalate/(R)-2-methylmalate dehydratase small subunit: leuD (Z042_17465). Then: (2R,3S)-3-Isopropylmalate <=> 2-Isopropylmaleate + H2O (R04001, EC 4.2.1.33). Catalysed by 3-isopropylmalate/(R)-2-methylmalate dehydratase large subunit: Z042_17470; 3-isopropylmalate/(R)-2-methylmalate dehydratase small subunit: leuD.
Step 3: (2R,3S)-3-Isopropylmalate <=> 4-Methyl-2-oxopentanoate. (2R,3S)-3-Isopropylmalate + NAD+ <=> (2S)-2-Isopropyl-3-oxosuccinate + NADH + H+ (R04426, EC 1.1.1.85). Catalysed by 3-isopropylmalate dehydrogenase: Z042_17475. Then: 4-Methyl-2-oxopentanoate + CO2 <=> (2S)-2-Isopropyl-3-oxosuccinate (R01652). Non-enzymatic.

## Reaction sequence 56 (genes listed for only part of it)
Step 1: Acetyl-CoA <=> Malonyl-CoA. ATP + Acetyl-CoA + HCO3- <=> ADP + Orthophosphate + Malonyl-CoA (R00742, EC 6.4.1.2). Catalysed by acetyl-CoA carboxylase, biotin carboxylase subunit: Z042_09415; acetyl-CoA carboxylase carboxyl transferase subunit alpha: Z042_05880; acetyl-CoA carboxylase carboxyl transferase subunit beta: Z042_03540; acetyl-CoA carboxylase biotin carboxyl carrier protein: Z042_09410.
Step 2: Malonyl-CoA <=> Malonyl-[acyl-carrier protein]. Malonyl-CoA + Acyl-carrier protein <=> CoA + Malonyl-[acyl-carrier protein] (R01626, EC 2.3.1.39). Catalysed by [acyl-carrier-protein] S-malonyltransferase: Z042_02090, Z042_23450.
Step 3: From the substrate of step 1: Acetyl-CoA <=> Acetyl-[acyl-carrier protein]. Reaction R01624. No gene is listed for this step.
Step 4: Acetyl-[acyl-carrier protein] + Malonyl-[acyl-carrier protein] <=> Acetoacetyl-[acp]. Reaction R04355 (Z042_03710, Z042_06345, Z042_22060, Z042_23465), as in step 1 of reaction sequence 1.
* Alternative to steps 3-4: Acetyl-CoA + Malonyl-[acyl-carrier protein] <=> Acetoacetyl-[acp]. Acetyl-CoA + Malonyl-[acyl-carrier protein] <=> Acetoacetyl-[acp] + CoA + CO2 (R10707, EC 2.3.1.180). Catalysed by 3-oxoacyl-[acyl-carrier-protein] synthase III: Z042_22615, Z042_23445.

## Reaction sequence 57
Step 1: Pyruvate + Thiamin diphosphate => 2-(alpha-Hydroxyethyl)thiamine diphosphate. Pyruvate + Thiamin diphosphate <=> 2-(alpha-Hydroxyethyl)thiamine diphosphate + CO2 (R00014, EC 1.2.4.1, 2.2.1.6). Catalysed by pyruvate dehydrogenase E1 component: aceE (Z042_07260); acetolactate synthase I/II/III large subunit: Z042_06930, Z042_10975, Z042_17425, Z042_17495; acetolactate synthase I/III small subunit: Z042_17420, ilvH; acetolactate synthase II small subunit: ilvM.
Step 2: 2-(alpha-Hydroxyethyl)thiamine diphosphate + Enzyme N6-(lipoyl)lysine <=> [Dihydrolipoyllysine-residue acetyltransferase] S-acetyldihydrolipoyllysine + Thiamin diphosphate (R03270, EC 1.2.4.1). Catalysed by pyruvate dehydrogenase E1 component: aceE.
Step 3: [Dihydrolipoyllysine-residue acetyltransferase] S-acetyldihydrolipoyllysine => Acetyl-CoA + Enzyme N6-(dihydrolipoyl)lysine. Acetyl-CoA + Enzyme N6-(dihydrolipoyl)lysine <=> CoA + [Dihydrolipoyllysine-residue acetyltransferase] S-acetyldihydrolipoyllysine (R02569, EC 2.3.1.12). Catalysed by pyruvate dehydrogenase E2 component (dihydrolipoyllysine-residue acetyltransferase): aceF (Z042_07255).
* Alternative to steps 1-3: Pyruvate <=> Acetyl-CoA. Pyruvate + CoA + NAD+ <=> Acetyl-CoA + CO2 + NADH + H+ (R00209, EC 1.2.1.104). Catalysed by pyruvate dehydrogenase E1 component: aceE; dihydrolipoyl dehydrogenase: Z042_07250; pyruvate dehydrogenase E2 component (dihydrolipoyllysine-residue acetyltransferase): aceF. Alternatively: 2 Reduced ferredoxin + Acetyl-CoA + CO2 + 2 H+ <=> 2 Oxidized ferredoxin + Pyruvate + CoA (R01196, EC 1.2.7.1). Catalysed by pyruvate-ferredoxin/flavodoxin oxidoreductase: Z042_25260. Alternatively: Pyruvate + CoA + Oxidized flavodoxin <=> Acetyl-CoA + CO2 + Reduced flavodoxin (R10866, EC 1.2.8.1). Catalysed by pyruvate-ferredoxin/flavodoxin oxidoreductase: Z042_25260.
Step 4: Enzyme N6-(dihydrolipoyl)lysine <=> Enzyme N6-(lipoyl)lysine. Reaction R07618 (Z042_07250), as in step 6 of reaction sequence 6.

## Reaction sequence 58 (genes listed for only part of it)
Step 1: D-Glucose 1-phosphate <=> UDP-glucose. UTP + D-Glucose 1-phosphate <=> Diphosphate + UDP-glucose (R00289, EC 2.7.7.9). Catalysed by UTP--glucose-1-phosphate uridylyltransferase: Z042_26370, Z042_26375; UTP---glucose-1-phosphate uridylyltransferase: Z042_11040.
Step 2: UDP-glucose <=> Amylose. Reaction R00292. No gene is listed for this step.
Step 3: From the substrate of step 1: D-Glucose 1-phosphate <=> ADP-glucose. ATP + D-Glucose 1-phosphate <=> Diphosphate + ADP-glucose (R00948, EC 2.7.7.27). Catalysed by glucose-1-phosphate adenylyltransferase: glgC (Z042_10475).
Step 4: ADP-glucose <=> Amylose. ADP-glucose + Amylose <=> ADP + Amylose (R02421, EC 2.4.1.21). Catalysed by starch synthase: glgA (Z042_10470).
Step 5: Amylose <=> Starch (R02110, EC 2.4.1.18). Catalysed by 1,4-alpha-glucan branching enzyme: Z042_10485.

## Reaction sequence 59
Step 1: Octanoyl-[acp] <=> [Lipoyl-carrier protein E2]-N6-octanoyl-L-lysine. Octanoyl-[acp] + Lipoyl-carrier protein E2 <=> [Lipoyl-carrier protein E2]-N6-octanoyl-L-lysine + Acyl-carrier protein (R12427, EC 2.3.1.181). Catalysed by lipoyl(octanoyl) transferase: Z042_19540.
Step 2: [Lipoyl-carrier protein E2]-N6-octanoyl-L-lysine <=> Enzyme N6-(dihydrolipoyl)lysine. [Lipoyl-carrier protein E2]-N6-octanoyl-L-lysine + [Fe-S] cluster scaffold protein carrying a [4Fe-4S]2+ cluster + 2 S-Adenosyl-L-methionine + 2 Reduced [2Fe-2S] ferredoxin + 8 H+ <=> Enzyme N6-(dihydrolipoyl)lysine + [Fe-S] cluster scaffold protein + 2 Hydrogen sulfide + 4 Fe2+ + 2 L-Methionine + 2 5'-Deoxyadenosine + 2 Oxidized [2Fe-2S] ferredoxin (R12423, EC 2.8.1.8). Catalysed by lipoyl synthase: Z042_19535.

This pathway is Metabolic pathways - Chania multitudinisentens.
KEGG pathway sfo01100
